Citrate cycle (TCA cycle) - Streptomyces sp. CMC78
KEGG pathway stcm00020
Organism: Streptomyces sp. CMC78 (Prokaryotes > Bacteria > Actinomycetota > Streptomyces)
Derived from the reference map by orthology, which does not show that the pathway is active here.
Only part of this genome's gene assignments is listed here.
Class: Metabolism > Carbohydrate metabolism

Citrate cycle, second carbon oxidation, 2-oxoglutarate => oxaloacetate (module M00011, complete in this genome)
(1) 2-Oxoglutarate + Enzyme N6-(lipoyl)lysine => [Dihydrolipoyllysine-residue succinyltransferase] S-succinyldihydrolipoyllysine. 2-Oxoglutarate + Thiamin diphosphate <=> 3-Carboxy-1-hydroxypropyl-ThPP + CO2 (R00621, EC 1.2.4.2). Catalysed by multifunctional 2-oxoglutarate metabolism enzyme: SCMC78_20370. Then: 3-Carboxy-1-hydroxypropyl-ThPP + Enzyme N6-(lipoyl)lysine <=> [Dihydrolipoyllysine-residue succinyltransferase] S-succinyldihydrolipoyllysine + Thiamin diphosphate (R03316, EC 1.2.4.2). Catalysed by multifunctional 2-oxoglutarate metabolism enzyme: SCMC78_20370. Alternatively: 2-Oxoglutarate + Enzyme N6-(lipoyl)lysine <=> [Dihydrolipoyllysine-residue succinyltransferase] S-succinyldihydrolipoyllysine + CO2 (R01700, EC 1.2.4.2). Catalysed by multifunctional 2-oxoglutarate metabolism enzyme: SCMC78_20370.
(2) [Dihydrolipoyllysine-residue succinyltransferase] S-succinyldihydrolipoyllysine <=> Succinyl-CoA + Enzyme N6-(dihydrolipoyl)lysine. Succinyl-CoA + Enzyme N6-(dihydrolipoyl)lysine <=> CoA + [Dihydrolipoyllysine-residue succinyltransferase] S-succinyldihydrolipoyllysine (R02570, EC 2.3.1.61). Catalysed by multifunctional 2-oxoglutarate metabolism enzyme: SCMC78_20370.
(3) Enzyme N6-(dihydrolipoyl)lysine <=> Enzyme N6-(lipoyl)lysine. Enzyme N6-(dihydrolipoyl)lysine + NAD+ <=> Enzyme N6-(lipoyl)lysine + NADH + H+ (R07618, EC 1.8.1.4). Catalysed by dihydrolipoyl dehydrogenase: lpdA_1 (SCMC78_11960), lpdA_2 (SCMC78_55690).
(4) Succinyl-CoA <=> Succinate. ATP + Succinate + CoA <=> ADP + Orthophosphate + Succinyl-CoA (R00405, EC 6.2.1.5). Catalysed by succinyl-CoA synthetase alpha subunit: sucD (SCMC78_25490); succinyl-CoA synthetase beta subunit: sucC (SCMC78_25500).
(5) Succinate <=> Fumarate. Reaction R02164.
(6) Fumarate <=> (S)-Malate. Reaction R01082.
(7) (S)-Malate <=> Oxaloacetate. (S)-Malate + NAD+ <=> Oxaloacetate + NADH + H+ (R00342, EC 1.1.1.37). Catalysed by malate dehydrogenase: SCMC78_25370.

Pyruvate oxidation, pyruvate => acetyl-CoA (module M00307, complete in this genome)
(1) Pyruvate + Thiamin diphosphate => 2-(alpha-Hydroxyethyl)thiamine diphosphate. Pyruvate + Thiamin diphosphate <=> 2-(alpha-Hydroxyethyl)thiamine diphosphate + CO2 (R00014, EC 1.2.4.1). Catalysed by pyruvate dehydrogenase E1 component: aceE_1 (SCMC78_53550), aceE_2 (SCMC78_55660).
(2) 2-(alpha-Hydroxyethyl)thiamine diphosphate + Enzyme N6-(lipoyl)lysine <=> [Dihydrolipoyllysine-residue acetyltransferase] S-acetyldihydrolipoyllysine + Thiamin diphosphate (R03270, EC 1.2.4.1). Catalysed by pyruvate dehydrogenase E1 component: aceE_1, aceE_2.
(3) [Dihydrolipoyllysine-residue acetyltransferase] S-acetyldihydrolipoyllysine <=> Acetyl-CoA + Enzyme N6-(dihydrolipoyl)lysine. Acetyl-CoA + Enzyme N6-(dihydrolipoyl)lysine <=> CoA + [Dihydrolipoyllysine-residue acetyltransferase] S-acetyldihydrolipoyllysine (R02569, EC 2.3.1.12). Catalysed by pyruvate dehydrogenase E2 component (dihydrolipoyllysine-residue acetyltransferase): sucB (SCMC78_55680).
Alternative to steps 1-3: Pyruvate => Acetyl-CoA. Pyruvate + CoA + NAD+ <=> Acetyl-CoA + CO2 + NADH + H+ (R00209, EC 1.2.1.104). Catalysed by pyruvate dehydrogenase E1 component: aceE_1, aceE_2; dihydrolipoyl dehydrogenase: lpdA_1, lpdA_2; pyruvate dehydrogenase E2 component (dihydrolipoyllysine-residue acetyltransferase): sucB.
(4) Enzyme N6-(dihydrolipoyl)lysine <=> Enzyme N6-(lipoyl)lysine. Reaction R07618 (lpdA_1, lpdA_2), as in step 3 of module M00011.

Citrate cycle, first carbon oxidation, oxaloacetate => 2-oxoglutarate (module M00010, complete in this genome)
(1) Oxaloacetate + Acetyl-CoA <=> Citrate. Reaction R00351.
(2) Citrate <=> Isocitrate. Citrate <=> cis-Aconitate + H2O (R01325, EC 4.2.1.3). Catalysed by aconitate hydratase A / 2-methylisocitrate dehydratase: acnA (SCMC78_12980). Then: Isocitrate <=> cis-Aconitate + H2O (R01900, EC 4.2.1.3). Catalysed by aconitate hydratase A / 2-methylisocitrate dehydratase: acnA. Alternatively: Citrate <=> Isocitrate (R01324, EC 4.2.1.3). Catalysed by aconitate hydratase A / 2-methylisocitrate dehydratase: acnA.
(3) Isocitrate => 2-Oxoglutarate. Reaction R01899 then R00268 or R00267 or R00709.

Modules complete in this genome
Citrate cycle, first carbon oxidation, oxaloacetate => 2-oxoglutarate (M00010)
Citrate cycle, second carbon oxidation, 2-oxoglutarate => oxaloacetate (M00011)
Gluconeogenesis, oxaloacetate => fructose-6P (M00003)
Pyruvate oxidation, pyruvate => acetyl-CoA (M00307)
